Isoquinoline alkaloid biosynthesis in Bacillus cereus BAG6O 1
Subsystem of AGORA2 Bacillus cereus BAG6O 1, a genome-scale metabolic model of Bacillus cereus BAG6O 1, version 2.01. It holds 3 reactions and 3 genes.

- S-Adenosyl-L-methionine + Phospholipid olefinic fatty acid ⇌ S-Adenosyl-L-homocysteine + proton + Phospholipid methylene fatty acid in the cytosol. S-Adenosyl-L-methionine:unsaturated-phospholipid methyltransferase, encoded by IEK_RS19450.
- Avermectin B2a aglycone + S-Adenosyl-L-methionine ⇌ S-Adenosyl-L-homocysteine + Avermectin A2a aglycone + proton in the cytosol. S-Adenosyl-L-methionine: Avermectin B2a aglycone methyltransferase, encoded by IEK_RS20995 or WP_000428841.1.
- S-Adenosyl-L-methionine + Epinorgalanthamine ⇌ S-Adenosyl-L-homocysteine + Galanthamine + proton in the cytosol. S-adenosyl-L-homocysteine:Norgalanthamine N-methyltransferase, encoded by WP_000428841.1 or IEK_RS20995.

Genes: IEK_RS19450, IEK_RS20995, WP_000428841.1